Bacteroides sp. 1_1_14 (cgj-tang/MAMBO_MCMC_run): Fructose and mannose metabolism
Organism: Bacteroides sp.
3 reactions and 8 genes.
The model file names no subsystems; reactions are grouped by the subsystem or pathway that their identifiers have in BiGG, VMH, KEGG or MetaCyc, so a group may be only a fragment of its pathway.

reaction | equation | compartment | EC | gene rule | PMID
D-Fructose 1-phosphate D-glyceraldehyde-3-phosphate-lyase | D-Fructose 1-phosphate <=> Dihydroxyacetone phosphate + D-Glyceraldehyde | cytosol | 4.1.2.13 | 0000000.0.peg.4457 [g288] | -
GDP-L-fucose synthase | GDP-4-dehydro-6-deoxy-alpha-D-mannose(2-) + H+ + NADPH => GDP-L-fucose(2-) + NADP+ | cytosol | 1.1.1.271 | 0000000.0.peg.2259 [g342] or 0000000.0.peg.2501 [g343] or 0000000.0.peg.4524 [g344] | -
Alpha-galactosidase (EC 3.2.1.22) | H2O + mannotriose (beta-1,4) <=> D-Galactose + Melibiose | cytosol | 3.2.1.22 | 0000000.0.peg.2931 [g327] or (0000000.0.peg.3772 [g328] and 0000000.0.peg.3774 [g329]) or 0000000.0.peg.4817 [g330] | -